One subsystem of Model Exported from COBRA Toolbox (ashi198/GSMM_internship), a genome-scale metabolic model of an organism or community that the file does not name: 4 reactions and 7 genes.

- Oxygen + H+ + Cl- + FADH2 + Tetracycline ⇌ 2 H2O + FAD + Chlortetracycline in the unknownCompartment1. tetracycline:FADH2 oxidoreductase (7-halogenating), encoded by WP_102300279.1. Included by getKEGGModelForOrganism (using HMMs)
- H2O + ATP + L-Glutamine + Malonyl-[acyl-carrier protein] ⇌ Diphosphate + AMP + L-Glutamate + Malonamoyl-[acyl-carrier protein] in the unknownCompartment1. malonyl-[acyl-carrier protein]:L-glutamine amido-ligase (AMP-forming), encoded by WP_065110952.1. Included by getKEGGModelForOrganism (using HMMs)
- 8 Malonyl-CoA + Malonamoyl-[acyl-carrier protein] ⇌ 8 CoA + 8 CO2 + 18-Carbamoyl-3,5,7,9,11,13,15,17-octaoxooctadecanoyl-[acp] in the unknownCompartment1. malonyl-CoA:malonamoyl-[acyl-carrier protein] malonyltransferase, encoded by WP_010436883.1 or WP_102276398.1. Included by getKEGGModelForOrganism (using HMMs)
- NADPH + H+ + 18-Carbamoyl-3,5,7,9,11,13,15,17-octaoxooctadecanoyl-[acp] ⇌ NADP+ + C-9 Reduced nonaketamide in the unknownCompartment1. rxn07132, encoded by WP_029223568.1 or WP_017109528.1 or WP_102300288.1. Included by getKEGGModelForOrganism (using HMMs)

Genes: WP_029223568.1, WP_017109528.1, WP_102300288.1, WP_102300279.1, WP_065110952.1, WP_010436883.1, WP_102276398.1

Subsystem: Tetracycline biosynthesis